One subsystem of EMBL GEMs Lactobacillus coleohominis 101 4 CHN, a genome-scale metabolic model of Lactobacillus coleohominis 101 4 CHN: 3 reactions and 4 genes.
The model file names no subsystems; reactions are grouped by the subsystem or pathway that their identifiers have in BiGG, VMH, KEGG or MetaCyc, so a group may be only a fragment of its pathway.

reaction | equation | compartment | EC | gene rule | PMID
Malic enzyme (NAD) | L-Malate + NAD+ => CO2 + NADH + Pyruvate | cytosol | 1.1.1.39 | ACZ0OD_RS00500 | -
Inorganic diphosphatase | H2O + Diphosphate => H+ + 2 Phosphate | cytosol | 3.6.1.1 | ACZ0OD_RS01880 or WP_006917025.1 or WP_006917272.1 | -
Inorganic triphosphatase | H2O + Inorganic triphosphate => H+ + Phosphate + Diphosphate | cytosol | 3.6.1.25 | WP_006917025.1 or WP_006917272.1 | -

Genes: ACZ0OD_RS00500, ACZ0OD_RS01880, WP_006917025.1, WP_006917272.1

Subsystem: Anaplerotic Reactions